One subsystem of 147645.106 (emmamglass/ProbioticsAndWomensHealth), a genome-scale metabolic model of Paracoccus yeei: 10 reactions and 4 genes.
The model file names no subsystems; reactions are grouped by the subsystem or pathway that their identifiers have in BiGG, VMH, KEGG or MetaCyc, so a group may be only a fragment of its pathway.
Gene identifiers with a prefix, such as pye:A6J80_19605, appear to be sequence matches in KEGG and can belong to other species.

1. rxn03934, EC 1.2.1.28, 1.2.1.7
   o-Tolualdehyde + H2O + NADP <=> o-Toluate + NADPH + 2 H+  (cytosol)
   Genes: pye:A6J80_19605

2. rxn03728, EC 1.14.12.-
   o-Toluate + NADH + O2 + H+ => 1,2-Dihydroxy-6-methylcyclohexa-3,5-dienecarboxylate + NAD  (cytosol)
   Genes: hoh:Hoch_5279

3. rxn03935, EC 1.2.1.28, 1.2.1.7
   m-Tolualdehyde + H2O + NADP <=> m-toluate + NADPH + 2 H+  (cytosol)
   Genes: pye:A6J80_19605

4. benzoate 1,2-dioxygenase, EC 1.14.12.-
   NADH + O2 + H+ + m-toluate => 1,2-Dihydroxy-3-methylcyclohexa-3,5-dienecarboxylate + NAD  (cytosol)
   Genes: hoh:Hoch_5279

5. p-Methylbenzaldehyde:NADP+ oxidoreductase, EC 1.2.1.28, 1.2.1.7
   p-Tolualdehyde + H2O + NADP <=> Toluate + NADPH + 2 H+  (cytosol)
   Genes: pye:A6J80_19605

6. rxn03603, EC 1.14.12.-
   NADPH + O2 + H+ + Toluate => 4-Methylcyclohexa-3,5-diene-1,2-cis-diol-1-carboxylic acid + NADP  (cytosol)
   Genes: hoh:Hoch_5279

7. benzoate 1,2-dioxygenase, EC 1.14.12.-
   NADH + O2 + H+ + Toluate => 4-Methylcyclohexa-3,5-diene-1,2-cis-diol-1-carboxylic acid + NAD  (cytosol)
   Genes: hoh:Hoch_5279

8. 4-Methylcatechol:oxygen 2,3-oxidoreductase(decyclizing), EC 1.13.11.2
   O2 + 4-Methylcatechol => 2-Hydroxy-5-methyl-cis,cis-muconic semialdehyde + H+  (cytosol)
   Genes: pye:A6J80_08695

9. 2-Hydroxy-5-methyl-cis,cis-muconic-semialdehyde formylhydrolase, EC 3.7.1.9
   2-Hydroxy-5-methyl-cis,cis-muconic semialdehyde + H2O => 2-Hydroxy-cis-hex-2,4-dienoate + Formate + H+  (cytosol)
   Genes: acom:CEW83_03630

10. 3-Methylcatechol:oxygen 2,3-oxidoreductase(decyclizing), EC 1.13.11.2
   O2 + 3-Methylcatechol => 2-Hydroxy-6-oxo-hept-2,4-dienoate + H+  (cytosol)
   Genes: pye:A6J80_08695

Subsystem: Xylene degradation